Galactose metabolism in Helicobacter pylori GAM201Ai
Subsystem of AGORA2 Helicobacter pylori GAM201Ai, a genome-scale metabolic model of Helicobacter pylori GAM201Ai, version 2.01. It holds 3 reactions and 7 genes.
Reactions are grouped by the subsystem they have in other AGORA2 strains.

1. 2-dehydro-3-deoxy-6-phosphogalactonate aldolase, EC 4.1.2.21
   2-Dehydro-3-deoxy-D-galactonate 6-phosphate <-> Glyceraldehyde 3-phosphate + Pyruvate  (cytoplasm)
   Genes: WP_025453182.1 or HMPREF1403_RS09250 or HMPREF1403_RS0102130 or WP_001934834.1
   MetaNetX MNXR55208

2. UTP-Glucose-1-Phosphate Uridylyltransferase, EC 2.7.7.9
   D-Glucose 1-phosphate + H+ + UTP <-> Diphosphate + UDPglucose  (cytoplasm)
   Genes: HMPREF1403_RS10095 or WP_001934993.1
   MetaNetX MNXR69105

3. UDPglucose 4-Epimerase, EC 5.1.3.2
   UDPglucose <-> UDP-D-galactose(2-)  (cytoplasm)
   Genes: HMPREF1403_RS03460
   KEGG R00291; MetaNetX MNXR105057

Genes: WP_025453182.1, HMPREF1403_RS09250, HMPREF1403_RS0102130, WP_001934834.1, HMPREF1403_RS10095, WP_001934993.1, HMPREF1403_RS03460